Clostridium ljungdahlii DSM 13528 (ThierryMondeel/FOSBE_2016): Reactions with no subsystem
Organism: Clostridium ljungdahlii DSM 13528
15 reactions and 20 genes.

reaction | equation | compartment | EC | gene rule | PMID
Alcohol dehydrogenase (butanol) NADP depnedent | NADP+ + Butanol → Butanal + NADPH + H+ | cytosol | 1.1.1, 1.1.1.-, 1.1.1.1 | CLJU_RS12255 or CLJU_RS19680 | -
LL-diaminopimelate aminotransferase | 2,3,4,5-Tetrahydrodipicolinate + H2O + H+ + L-Glutamate → 2-Oxoglutarate + LL-2,6-Diaminoheptanedioate | cytosol | - | CLJU_RS07005 | -
DM_3hbcoa_c | (S)-3-Hydroxybutanoyl-CoA → CoA | cytosol | - | - | -
MTHFD with nadh | NADH + 5,10-Methenyltetrahydrofolate → 5,10-Methylenetetrahydrofolate + NAD+ | cytosol | - | - | - Closed in the default model.
MTHFR5 with nadh only | 5,10-Methylenetetrahydrofolate + NADH + 2 H+ → NAD+ + 5-Methyltetrahydrofolate | cytosol | - | - | - Closed in the default model.
Alcohol dehydrogenase (ethanol, NADP) | Acetaldehyde + NADPH + H+ → NADP+ + Ethanol | cytosol | - | CLJU_RS12245 | -
Acetaldehyde:ferredoxin oxidoreductase | Ferredoxin (reduced form 4:2) + 3 H+ + Acetate → H2O + Acetaldehyde + Ferredoxin (oxidized form 4:2) | cytosol | - | CLJU_RS09915 or CLJU_RS09865 | -
Carbon monoxide dehydrogenase / acetyl-CoA synthase 2 | Carbon monoxide + H2O + Ferredoxin (oxidized form 4:2) → Ferredoxin (reduced form 4:2) + 2 H+ + CO2 | cytosol | - | CLJU_RS04485 and CLJU_RS04480 and CLJU_RS04490 | -
Ferredoxin : nadp reductase | 2 NADP+ + Ferredoxin (reduced form 4:2) + H+ + NADH ⇌ 2 NADPH + NAD+ + Ferredoxin (oxidized form 4:2) | cytosol | - | CLJU_RS18335 | -
Oxygen Independent coproporphyrinogen-III oxidase | 2 NADPH + Coproporphyrinogen III + 2 S-Adenosyl-L-methionine + 2 Ferredoxin (oxidized form 4:2) → 2 NADP+ + Protoporphyrinogen IX + 2 5'-Deoxyadenosine + 2 Ferredoxin (reduced form 4:2) + 2 H+ + 2 L-Methionine + 2 CO2 | cytosol | - | CLJU_RS03910 | -
Nitrogenase | Nitrogen + 16 ATP + 16 H2O + 4 Ferredoxin (reduced form 4:2) → H2 + 6 H+ + 16 ADP + 16 Phosphate + 2 Ammonium + 4 Ferredoxin (oxidized form 4:2) | cytosol | - | (nifH [CLJU_RS02400] or nifH [CLJU_RS11570]) and (CLJU_RS11565 or CLJU_RS02415) and (CLJU_RS02420 or CLJU_RS11560) | -
Pyruvate synthase | Pyruvate + CoA + Ferredoxin (oxidized form 4:2) ⇌ Ferredoxin (reduced form 4:2) + H+ + Acetyl-CoA + CO2 | cytosol | - | CLJU_RS04605 or CLJU_RS14475 | -
Sulfite reductase (ferredoxin dependent) | Sulfite + 3 Ferredoxin (reduced form 4:2) + 8 H+ → 3 H2O + Hydrogen sulfide + 3 Ferredoxin (oxidized form 4:2) | cytosol | - | CLJU_RS12550 and CLJU_RS12555 | -
Formate dehydrogenase with Fd and NADPH as electron donor | NADPH + Ferredoxin (reduced form 4:2) + H+ + 2 CO2 → NADP+ + 2 Formate + Ferredoxin (oxidized form 4:2) | cytosol | - | - | - Closed in the default model.
Formate dehydrogenase with H2 as electron donor | CO2 + H2 → H+ + Formate | cytosol | - | - | - Closed in the default model.